One subsystem of 1778.15 (emmamglass/ProbioticsAndWomensHealth), a genome-scale metabolic model of Mycobacterium gordonae: 7 reactions and 26 genes.
The model file names no subsystems; reactions are grouped by the subsystem or pathway that their identifiers have in BiGG, VMH, KEGG or MetaCyc, so a group may be only a fragment of its pathway.
Identifiers like mkn:MKAN_09825 are KEGG genes, often of other species, which seem to stand in for this genome's matching genes.

1. 2,5-dioxopentanoate:NADP+ 5-oxidoreductase, EC 1.2.1.26, 1.2.1.3
   2,5-Dioxopentanoate + NADP + H2O <-> NADPH + 2-Oxoglutarate + 2 H+  (cytosol)
   Genes: mkn:MKAN_09825 or mir:OCQ_12480 or mav:MAV_0713 or mrh:MycrhN_0082 or mll:B1R94_13695 or mmi:MMAR_0472 or msg:MSMEI_0320 or mia:OCU_11780 or rop:ROP_pROB01-04030 or mhad:B586_01640 or mkn:MKAN_22845 or mkn:MKAN_05790

2. 2,3-cis-polyol(DPN) dehydrogenase (C3-5), EC 1.1.1.9
   Xylitol + NAD <-> D-Lyxulose + NADH + H+  (cytosol)
   Genes: mav:MAV_5122 or bha:BH1951

3. Xylulokinase, EC 2.7.1.17
   ATP + D-Lyxulose <-> ADP + H+ + D-Xylulose5-phosphate  (cytosol)
   Genes: mkn:MKAN_19815 or mmi:MMAR_0570

4. Ribitol:NAD+ 2-oxidoreductase, EC 1.1.1.56
   Ribitol + NAD <-> alpha-D-Ribulose + NADH + H+  (cytosol)
   Genes: pzh:CX676_17570

5. 2-Dehydro-3-deoxy-D-gluconate:NAD+ 5-oxidoreductase, EC 1.1.1.125, 1.1.1.127
   2-keto-3-deoxygluconate + NAD <-> 2,5-Diketo-3-deoxy-D-gluconate + NADH + H+  (cytosol)
   Genes: spkc:KC8_04585 or sagu:CDO87_26405 or bug:BC1001_1555 or now:GBF35_26585 or pseh:XF36_09960 or mtc:MT1753.1

6. GALU, EC 2.7.7.9
   UTP + Glucose-1-phosphate <-> PPi + UDP-glucose  (cytosol)
   Genes: dao:Desac_2149 or mshg:MSG_04056

7. 2-Dehydro-3-Deoxy-D-Pentonate Glycolaldehyde-Lyase (Pyruvate-Forming), EC 4.1.2.28
   2-Dehydro-3-deoxy-D-xylonate <-> Pyruvate + Glycolaldehyde  (cytosol)
   Genes: twi:Thewi_1727

Genes: mkn:MKAN_09825, mir:OCQ_12480, mav:MAV_0713, mrh:MycrhN_0082, mll:B1R94_13695, mmi:MMAR_0472, msg:MSMEI_0320, mia:OCU_11780, rop:ROP_pROB01-04030, mhad:B586_01640, mkn:MKAN_22845, mkn:MKAN_05790, mav:MAV_5122, bha:BH1951, pzh:CX676_17570, spkc:KC8_04585, sagu:CDO87_26405, bug:BC1001_1555, now:GBF35_26585, pseh:XF36_09960, mtc:MT1753.1, dao:Desac_2149, mshg:MSG_04056, mkn:MKAN_19815, mmi:MMAR_0570, twi:Thewi_1727

Subsystem: Pentose and glucuronate interconversions